purine deoxyribonucleosides degradation II in an organism or community that the file does not name
Subsystem of output_orthofinder_from_sf301 (PaulineGHG/aucomana), a genome-scale metabolic model of an organism or community that the file does not name. It holds 3 reactions and 2 genes.

- H+ + H2O + 2'-deoxyadenosine → ammonium + 2'-deoxyinosine in the cytosol. adenosine deaminase, encoded by EcHS_A1698.
- 2'-deoxyinosine + phosphate ⇌ hypoxanthine + 2-deoxy-α-D-ribose 1-phosphate in the cytosol. purine-nucleoside phosphorylase, encoded by EcHS_A4619.
- 2'-deoxyguanosine + phosphate ⇌ guanine + 2-deoxy-α-D-ribose 1-phosphate in the cytosol. purine-nucleoside phosphorylase, encoded by EcHS_A4619.

Genes: EcHS_A1698, EcHS_A4619